PC (cumbof/muODE): muropeptide degradation
Organism: an organism or community that the file does not name
12 reactions and 2 genes.

reaction | equation | compartment | EC | gene rule | PMID
L-cysteinylglycine dipeptidase | H2O + Cys-Gly => Glycine + L-Cysteine | cytosol | 3.4.13.18 | CP102288_1_1608 or CP102288_1_824 | -
Nalpha-(beta-alanyl)-L-histidine hydrolase | H2O + Carnosine <=> beta-Alanine + L-Histidine | cytosol | 3.4.13.18 | CP102288_1_1608 or CP102288_1_824 | -
alpha-Aminobutyryl histidine hydrolase | H2O + Homocarnosine <=> L-Histidine + GABA | cytosol | 3.4.13.18 | CP102288_1_1608 or CP102288_1_824 | -
L-alanyl-gamma-L-glutamate peptidase | H2O + L-alanine-L-glutamate <=> L-Glutamate + L-Alanine | cytosol | 3.4.13.18 | CP102288_1_1608 or CP102288_1_824 | -
aminopeptidase | H2O + ala-L-asp-L => L-Alanine + L-Aspartate | cytosol | 3.4.13.18 | CP102288_1_1608 or CP102288_1_824 | -
aminopeptidase | H2O + Gly-Met => L-Methionine + Glycine | cytosol | 3.4.13.18 | CP102288_1_1608 or CP102288_1_824 | -
aminopeptidase | H2O + gly-asp-L => L-Aspartate + Glycine | cytosol | 3.4.13.18 | CP102288_1_1608 or CP102288_1_824 | -
aminopeptidase | H2O + Ala-Gln => L-Glutamine + L-Alanine | cytosol | 3.4.13.18 | CP102288_1_1608 or CP102288_1_824 | -
aminopeptidase | H2O + L-alanylglycine => L-Alanine + Glycine | cytosol | 3.4.13.18 | CP102288_1_1608 or CP102288_1_824 | -
aminopeptidase | H2O + Ala-His => L-Alanine + L-Histidine | cytosol | 3.4.13.18 | CP102288_1_1608 or CP102288_1_824 | -
aminopeptidase | H2O + Ala-Leu => L-Alanine + L-Leucine | cytosol | 3.4.13.18 | CP102288_1_1608 or CP102288_1_824 | -
aminopeptidase | H2O + Gly-Gln => L-Glutamine + Glycine | cytosol | 3.4.13.18 | CP102288_1_1608 or CP102288_1_824 | -

Genes: CP102288_1_1608, CP102288_1_824